Path2Models BMID000000141756: Glucosinolate biosynthesis
Organism: Corynebacterium diphtheriae (strain HC04)
3 reactions and 3 genes.
The model assigns no subsystems; reactions are grouped by the KEGG pathway of their KEGG reaction, so a group may be only a fragment of its pathway. Arrows are two-way because the pipeline did not curate directions.

1. L-Valine:2-oxoglutarate aminotransferase, EC 2.6.1.42, 2.6.1.6
   3-methyl-2-oxobutanoate + L-glutamate <-> L-valine zwitterion + 2-oxoglutarate  (intracellular)
   Genes: CDHC04_1548 or CDHC04_2060 or MetaCyc_GHZI_1586_MONOMER
   KEGG R01214

2. L-Isoleucine:2-oxoglutarate aminotransferase, EC 2.6.1.42, 2.6.1.67
   2-oxoglutarate + L-isoleucine zwitterion <-> (S)-3-methyl-2-oxovalerate + L-glutamate  (intracellular)
   Genes: CDHC04_1548 or MetaCyc_GHZI_1586_MONOMER
   KEGG R02199

3. L-Leucine:2-oxoglutarate aminotransferase, EC 2.6.1.42, 2.6.1.6, 2.6.1.67
   4-methyl-2-oxopentanoate + L-glutamate <-> L-leucine zwitterion + 2-oxoglutarate  (intracellular)
   Genes: CDHC04_1548 or MetaCyc_GHZI_1586_MONOMER
   KEGG R01090

Genes: CDHC04_1548, CDHC04_2060, MetaCyc_GHZI_1586_MONOMER